Latilactobacillus_curvatus_ELA214059__testmultiplegenomes.RAST.fbamodel (TheMEMOLab/SalmonMicrobialGenomeAtlas_SMGA): Alanine, aspartate and glutamate metabolism
Organism: Latilactobacillus curvatus
10 reactions and 10 genes.
The model file names no subsystems; reactions are grouped by the subsystem or pathway that their identifiers have in BiGG, VMH, KEGG or MetaCyc, so a group may be only a fragment of its pathway.

- H2O + 2 ATP + CO2 + NH3 -> 2 ADP + Phosphate + 3 H+ + Carbamoylphosphate in the cytosol_0. Carbon dioxide ammonia ligase ADP forming carbamate phosphorylating (EC 6.3.4.16, 6.3.4.16-), encoded by Latilactobacillus_curvatus_ELA214059__testmultiplegenomes.RAST.CDS.263.
- H2O + ATP + L-Aspartate + L-Glutamine -> PPi + AMP + L-Glutamate + 2 H+ + L-Asparagine in the cytosol_0. L-aspartate:L-glutamine amido-ligase (AMP-forming) (EC 6.3.5.4), encoded by Latilactobacillus_curvatus_ELA214059__testmultiplegenomes.RAST.CDS.1398.
- L-Glutamine + D-fructose-6-phosphate <-> L-Glutamate + D-Glucosamine phosphate in the cytosol_0. L glutamine D fructose 6 phosphate isomerase deaminating (EC 2.6.1.16), encoded by Latilactobacillus_curvatus_ELA214059__testmultiplegenomes.RAST.CDS.461.
- ATP + NH3 + L-Glutamate -> ADP + Phosphate + L-Glutamine + H+ in the cytosol_0. L-Glutamate:ammonia ligase (ADP-forming) (EC 6.3.1.2), encoded by Latilactobacillus_curvatus_ELA214059__testmultiplegenomes.RAST.CDS.427.
- H2O + L-Glutamine -> NH3 + L-Glutamate in the cytosol_0. L-Glutamine amidohydrolase (EC 3.5.1.2, 3.5.1.38, 6.3.5.4), encoded by Latilactobacillus_curvatus_ELA214059__testmultiplegenomes.RAST.CDS.317 or Latilactobacillus_curvatus_ELA214059__testmultiplegenomes.RAST.CDS.316.
- 2-Oxoglutarate + L-Aspartate <-> L-Glutamate + Oxaloacetate in the cytosol_0. L-Aspartate:2-oxoglutarate aminotransferase (EC 2.6.1.1), encoded by Latilactobacillus_curvatus_ELA214059__testmultiplegenomes.RAST.CDS.457.
- 2 L-Glutamate + NAD -> H+ + 2-Oxoglutarate + L-Glutamine + NADH in the cytosol_0. L-glutamate:NAD+ oxidoreductase (transaminating) (EC 1.4.1.14), encoded by unknown gene.
- H2O + L-Asparagine -> NH3 + L-Aspartate in the cytosol_0. L-Asparagine amidohydrolase (EC 3.5.1.1, 3.5.1.38), encoded by Latilactobacillus_curvatus_ELA214059__testmultiplegenomes.RAST.CDS.215.
- L-Aspartate <-> D-Aspartate in the cytosol_0. aspartate racemase (EC 5.1.1.13), encoded by Latilactobacillus_curvatus_ELA214059__testmultiplegenomes.RAST.CDS.106.
- L-Aspartate + H+ -> CO2 + L-Alanine in the cytosol_0. L aspartate 4 carboxy lyase L alanine forming (EC 4.1.1.12), encoded by Latilactobacillus_curvatus_ELA214059__testmultiplegenomes.RAST.CDS.104.

Genes: Latilactobacillus_curvatus_ELA214059__testmultiplegenomes.RAST.CDS.1398, Latilactobacillus_curvatus_ELA214059__testmultiplegenomes.RAST.CDS.461, Latilactobacillus_curvatus_ELA214059__testmultiplegenomes.RAST.CDS.106, Latilactobacillus_curvatus_ELA214059__testmultiplegenomes.RAST.CDS.427, Latilactobacillus_curvatus_ELA214059__testmultiplegenomes.RAST.CDS.263, Latilactobacillus_curvatus_ELA214059__testmultiplegenomes.RAST.CDS.317, Latilactobacillus_curvatus_ELA214059__testmultiplegenomes.RAST.CDS.316, Latilactobacillus_curvatus_ELA214059__testmultiplegenomes.RAST.CDS.457, Latilactobacillus_curvatus_ELA214059__testmultiplegenomes.RAST.CDS.104, Latilactobacillus_curvatus_ELA214059__testmultiplegenomes.RAST.CDS.215